Biosynthesis of cofactors - Opisthocomus hoazin (hoatzin)
KEGG pathway oha01240
Organism: Opisthocomus hoazin (hoatzin) (Eukaryotes > Animals > Birds > other Neoaves)
The steps and any description are KEGG's general ones. This genome's genes are matched to them by orthology.
Class: Pathway map

## Ubiquinone biosynthesis, eukaryotes, 4-hydroxybenzoate + polyprenyl-PP => ubiquinone (module M00128, complete in this genome)
(1) 4-Hydroxybenzoate + all-trans-Polyprenyl diphosphate => 4-Hydroxy-3-polyprenylbenzoate. all-trans-Polyprenyl diphosphate + 4-Hydroxybenzoate <=> 4-Hydroxy-3-polyprenylbenzoate + Diphosphate (R05000, EC 2.5.1.39). Catalysed by 4-hydroxybenzoate polyprenyltransferase: COQ2 (104331654).
(2) 4-Hydroxy-3-polyprenylbenzoate => 3,4-Dihydroxy-5-polyprenylbenzoate. 4-Hydroxy-3-polyprenylbenzoate + 2 Reduced [2Fe-2S] ferredoxin + Oxygen + 2 H+ <=> 3,4-Dihydroxy-5-polyprenylbenzoate + 2 Oxidized [2Fe-2S] ferredoxin + H2O (R08770, EC 1.14.15.45). Catalysed by 4-hydroxy-3-polyprenylbenzoate 5-hydroxylase / 2-methoxy-6-polyprenylphenol 4-hydroxylase: COQ6 (104333967).
(3) 3,4-Dihydroxy-5-polyprenylbenzoate => 3-Methoxy-4-hydroxy-5-polyprenylbenzoate. 3,4-Dihydroxy-5-polyprenylbenzoate + S-Adenosyl-L-methionine <=> 3-Methoxy-4-hydroxy-5-polyprenylbenzoate + S-Adenosyl-L-homocysteine (R08771, EC 2.1.1.114). Catalysed by polyprenyldihydroxybenzoate methyltransferase / 3-demethylubiquinol 3-O-methyltransferase: COQ3 (104337457).
(4) 3-Methoxy-4-hydroxy-5-polyprenylbenzoate => 2-Polyprenyl-6-methoxyphenol. 3-Methoxy-4-hydroxy-5-polyprenylbenzoate <=> 2-Polyprenyl-6-methoxyphenol + CO2 (R08772, EC 4.1.1.130). Catalysed by 4-hydroxy-3-methoxy-5-polyprenylbenzoate decarboxylase: COQ4 (104330026).
(5) 2-Polyprenyl-6-methoxyphenol => 2-Methoxy-6-all-trans-polyprenyl-1,4-benzoquinol. 2-Polyprenyl-6-methoxyphenol + 2 Reduced [2Fe-2S] ferredoxin + Oxygen + 2 H+ <=> 2-Methoxy-6-all-trans-polyprenyl-1,4-benzoquinol + 2 Oxidized [2Fe-2S] ferredoxin + H2O (R13426, EC 1.14.15.46). Catalysed by 4-hydroxy-3-polyprenylbenzoate 5-hydroxylase / 2-methoxy-6-polyprenylphenol 4-hydroxylase: COQ6.
(6) 2-Methoxy-6-all-trans-polyprenyl-1,4-benzoquinol => 5-Methoxy-2-methyl-3-(all-trans-polyprenyl)benzene-1,4-diol. S-Adenosyl-L-methionine + 2-Methoxy-6-all-trans-polyprenyl-1,4-benzoquinol <=> S-Adenosyl-L-homocysteine + 5-Methoxy-2-methyl-3-(all-trans-polyprenyl)benzene-1,4-diol (R09737, EC 2.1.1.201). Catalysed by 2-methoxy-6-polyprenyl-1,4-benzoquinol methylase: COQ5 (104331443).
(7) 5-Methoxy-2-methyl-3-(all-trans-polyprenyl)benzene-1,4-diol => 2-Polyprenyl-3-methyl-6-methoxy-1,4-benzoquinone. Reaction R13456. No gene is listed for this step.
(8) 2-Polyprenyl-3-methyl-6-methoxy-1,4-benzoquinone => 2-Polyprenyl-3-methyl-5-hydroxy-6-methoxy-1,4-benzoquinone. 2-Polyprenyl-3-methyl-6-methoxy-1,4-benzoquinone + NADH + Oxygen <=> 2-Polyprenyl-3-methyl-5-hydroxy-6-methoxy-1,4-benzoquinone + NAD+ + H2O (R13408, EC 1.14.13.253). Catalysed by 3-demethoxyubiquinone 3-hydroxylase (NADH): COQ7 (104333695).
(9) 2-Polyprenyl-3-methyl-5-hydroxy-6-methoxy-1,4-benzoquinone => Ubiquinone. 2-Polyprenyl-3-methyl-5-hydroxy-6-methoxy-1,4-benzoquinone + S-Adenosyl-L-methionine <=> Ubiquinone + S-Adenosyl-L-homocysteine (R08781, EC 2.1.1.64). Catalysed by polyprenyldihydroxybenzoate methyltransferase / 3-demethylubiquinol 3-O-methyltransferase: COQ3.

## Ascorbate biosynthesis, animals, glucose-1P => ascorbate (module M00129, complete in this genome)
(1) D-Glucose 1-phosphate => UDP-glucose. UTP + D-Glucose 1-phosphate <=> Diphosphate + UDP-glucose (R00289, EC 2.7.7.9). Catalysed by UTP--glucose-1-phosphate uridylyltransferase: UGP2 (104333345).
(2) UDP-glucose => UDP-glucuronate. UDP-glucose + H2O + 2 NAD+ <=> UDP-glucuronate + 2 NADH + 2 H+ (R00286, EC 1.1.1.22). Catalysed by UDPglucose 6-dehydrogenase: UGDH (104330314).
(3) UDP-glucuronate => beta-D-Glucuronoside. UDP-glucuronate + ROH <=> UDP + beta-D-Glucuronoside (R01383, EC 2.4.1.17). Catalysed by glucuronosyltransferase: UGT1A1 (104327544), UGT2B17 (104329201), 104337119, 104337128, 104337139, 104337149, 104337167, 104338716.
(4) beta-D-Glucuronoside => D-Glucuronate. H2O + beta-D-Glucuronoside <=> D-Glucuronate + Alcohol (R01478, EC 3.2.1.31). Catalysed by beta-glucuronidase: GUSB (104332796).
(5) D-Glucuronate => L-Gulonate. L-Gulonate + NADP+ <=> D-Glucuronate + NADPH + H+ (R01481, EC 1.1.1.2). Catalysed by alcohol dehydrogenase (NADP+): AKR1A1 (104339500).
(6) L-Gulonate => L-Gulono-1,4-lactone. L-Gulono-1,4-lactone + H2O <=> L-Gulonate (R02933, EC 3.1.1.17). Catalysed by gluconolactonase: 104326373, 104326375.
(7) L-Gulono-1,4-lactone => Ascorbate. L-Gulono-1,4-lactone + Oxygen <=> L-xylo-Hexulonolactone + Hydrogen peroxide (R03184, EC 1.1.3.8). Catalysed by L-gulonolactone oxidase: 104333214. Then: Ascorbate <=> L-xylo-Hexulonolactone (R00647). Non-enzymatic. Alternatively: L-Gulono-1,4-lactone + Oxygen <=> Ascorbate + Hydrogen peroxide (R10053, EC 1.1.3.8). Catalysed by L-gulonolactone oxidase: 104333214.

## Adenine ribonucleotide biosynthesis, IMP => ADP,ATP (module M00049, complete in this genome)
(1) IMP => N6-(1,2-Dicarboxyethyl)-AMP. GTP + IMP + L-Aspartate <=> GDP + Orthophosphate + N6-(1,2-Dicarboxyethyl)-AMP (R01135, EC 6.3.4.4). Catalysed by adenylosuccinate synthase: ADSS2 (104336339).
(2) N6-(1,2-Dicarboxyethyl)-AMP => AMP. N6-(1,2-Dicarboxyethyl)-AMP <=> Fumarate + AMP (R01083, EC 4.3.2.2). Catalysed by adenylosuccinate lyase: ADSL (104329869).
(3) AMP => ADP. ATP + AMP <=> 2 ADP (R00127, EC 2.7.4.3). Catalysed by adenylate kinase: AK4 (104327216), AK8 (104329635), AK1 (104330542), AK7 (104331560), AK2 (104338430), AK5 (104338818); adenylate kinase: AK6 (104329748); adenylate/nucleoside-diphosphate kinase: AK9 (104329182). Alternatively: Nucleoside triphosphate + AMP <=> NDP + ADP (R00333, EC 2.7.4.10). Catalysed by nucleoside-triphosphate--adenylate kinase: AK3 (104330778).
(4) ADP => ATP. ATP + NDP <=> ADP + Nucleoside triphosphate (R00331, EC 2.7.4.6). Catalysed by nucleoside-diphosphate kinase: NME7 (104333924), 104335175, NME3 (104336112); adenylate/nucleoside-diphosphate kinase: AK9.

## Pyrimidine ribonucleotide biosynthesis, UMP => UDP/UTP,CDP/CTP (module M00052, complete in this genome)
(1) UMP <=> UDP. ATP + UMP <=> ADP + UDP (R00158, EC 2.7.4.14). Catalysed by UMP-CMP kinase: CMPK1 (104339545); UMP-CMP kinase 2, mitochondrial: CMPK2 (104336245).
(2) UDP <=> UTP. ATP + UDP <=> ADP + UTP (R00156, EC 2.7.4.6). Catalysed by nucleoside-diphosphate kinase: NME7, 104335175, NME3; adenylate/nucleoside-diphosphate kinase: AK9.
(3) UTP => CTP. ATP + UTP + Ammonia <=> ADP + Orthophosphate + CTP (R00571, EC 6.3.4.2). Catalysed by CTP synthase: CTPS2 (104334973), CTPS1 (104338312). Alternatively: ATP + UTP + L-Glutamine + H2O <=> ADP + Orthophosphate + CTP + L-Glutamate (R00573, EC 6.3.4.2). Catalysed by CTP synthase: CTPS2, CTPS1.
(4) CTP <=> CDP. ATP + CDP <=> ADP + CTP (R00570, EC 2.7.4.6). Catalysed by nucleoside-diphosphate kinase: NME7, 104335175, NME3; adenylate/nucleoside-diphosphate kinase: AK9.

## C1-unit interconversion, eukaryotes (module M00141, complete in this genome)
(1) Tetrahydrofolate => 5,10-Methylenetetrahydrofolate. 5,10-Methylenetetrahydrofolate + Glycine + H2O <=> Tetrahydrofolate + L-Serine (R00945, EC 2.1.2.1). Catalysed by glycine hydroxymethyltransferase: SHMT1 (104327453), SHMT2 (104336184).
(2) 5,10-Methylenetetrahydrofolate <=> 5,10-Methenyltetrahydrofolate. 5,10-Methylenetetrahydrofolate + NADP+ <=> 5,10-Methenyltetrahydrofolate + NADPH (R01220, EC 1.5.1.5). Catalysed by methylenetetrahydrofolate dehydrogenase (NADP+) / methenyltetrahydrofolate cyclohydrolase / formyltetrahydrofolate synthetase: MTHFD1 (104336992). Alternatively: 5,10-Methylenetetrahydrofolate + NAD+ <=> 5,10-Methenyltetrahydrofolate + NADH (R01218, EC 1.5.1.15). Catalysed by methylenetetrahydrofolate dehydrogenase(NAD+) / 5,10-methenyltetrahydrofolate cyclohydrolase: MTHFD2L (104331902), MTHFD2 (104338078).
(3) 5,10-Methenyltetrahydrofolate <=> 10-Formyltetrahydrofolate. 5,10-Methenyltetrahydrofolate + H2O <=> 10-Formyltetrahydrofolate + H+ (R01655, EC 3.5.4.9). Catalysed by methylenetetrahydrofolate dehydrogenase (NADP+) / methenyltetrahydrofolate cyclohydrolase / formyltetrahydrofolate synthetase: MTHFD1; methylenetetrahydrofolate dehydrogenase(NAD+) / 5,10-methenyltetrahydrofolate cyclohydrolase: MTHFD2L, MTHFD2.
(4) 10-Formyltetrahydrofolate => Tetrahydrofolate. Tetrahydrofolate + Formate + ATP <=> ADP + Orthophosphate + 10-Formyltetrahydrofolate (R00943, EC 6.3.4.3). Catalysed by methylenetetrahydrofolate dehydrogenase (NADP+) / methenyltetrahydrofolate cyclohydrolase / formyltetrahydrofolate synthetase: MTHFD1; monofunctional C1-tetrahydrofolate synthase, mitochondrial: MTHFD1L (104328703).

## Molybdenum cofactor biosynthesis, GTP => molybdenum cofactor (module M00880, complete in this genome)
(1) GTP => (8S)-3',8-Cyclo-7,8-dihydroguanosine 5'-triphosphate. GTP + S-Adenosyl-L-methionine + Reduced acceptor <=> (8S)-3',8-Cyclo-7,8-dihydroguanosine 5'-triphosphate + 5'-Deoxyadenosine + L-Methionine + Acceptor (R09394, EC 4.1.99.22). Catalysed by GTP 3',8-cyclase / cyclic pyranopterin monophosphate synthase: MOCS1 (104326669).
(2) (8S)-3',8-Cyclo-7,8-dihydroguanosine 5'-triphosphate => Precursor Z. (8S)-3',8-Cyclo-7,8-dihydroguanosine 5'-triphosphate + H2O <=> Precursor Z + Diphosphate (R11372, EC 4.6.1.17). Catalysed by GTP 3',8-cyclase / cyclic pyranopterin monophosphate synthase: MOCS1.
(3) Precursor Z => Molybdopterin. Precursor Z + 2 Thiocarboxy-[sulfur-carrier protein] <=> Molybdopterin + 2 Sulfur-carrier protein (R09395, EC 2.8.1.12). Catalysed by molybdopterin synthase catalytic subunit: MOCS2 (104337702).
(4) Molybdopterin => Adenylated molybdopterin. ATP + Molybdopterin <=> Diphosphate + Adenylated molybdopterin (R09726, EC 2.7.7.75). Catalysed by gephyrin: GPHN (104326971).
(5) Adenylated molybdopterin => Molybdoenzyme molybdenum cofactor. Adenylated molybdopterin + Molybdate <=> Molybdoenzyme molybdenum cofactor + AMP + H2O (R09735, EC 2.10.1.1). Catalysed by gephyrin: GPHN.

## Glutathione biosynthesis, glutamate => glutathione (module M00118, complete in this genome)
(1) L-Glutamate => gamma-L-Glutamyl-L-cysteine. ATP + L-Glutamate + L-Cysteine <=> ADP + Orthophosphate + gamma-L-Glutamyl-L-cysteine (R00894, EC 6.3.2.2). Catalysed by glutamate---cysteine ligase catalytic subunit: GCLC (104336490); glutamate---cysteine ligase regulatory subunit: GCLM (104335444).
(2) gamma-L-Glutamyl-L-cysteine => Glutathione. ATP + gamma-L-Glutamyl-L-cysteine + Glycine <=> ADP + Orthophosphate + Glutathione (R00497, EC 6.3.2.3). Catalysed by glutathione synthase: GSS (104338377).

## Heme biosynthesis, plants and bacteria, glutamate => heme (module M00121, partly present)
(1) L-Glutamate => L-Glutamyl-tRNA(Glu). tRNA(Glu) + L-Glutamate + ATP <=> L-Glutamyl-tRNA(Glu) + Diphosphate + AMP (R05578, EC 6.1.1.17). Catalysed by glutamyl-tRNA synthetase: EARS2 (104327404); bifunctional glutamyl/prolyl-tRNA synthetase: EPRS1 (104327861).
(2) L-Glutamyl-tRNA(Glu) => (S)-4-Amino-5-oxopentanoate. Reaction R04109. No gene is listed for this step.
(3) (S)-4-Amino-5-oxopentanoate => 5-Aminolevulinate. Reaction R02272. No gene is listed for this step.
(4) 5-Aminolevulinate => Porphobilinogen. 2 5-Aminolevulinate <=> Porphobilinogen + 2 H2O (R00036, EC 4.2.1.24). Catalysed by porphobilinogen synthase: ALAD (104335380).
(5) Porphobilinogen => Hydroxymethylbilane. 4 Porphobilinogen + H2O <=> Hydroxymethylbilane + 4 Ammonia (R00084, EC 2.5.1.61). Catalysed by hydroxymethylbilane synthase: HMBS (104332837).
(6) Hydroxymethylbilane => Uroporphyrinogen III. Hydroxymethylbilane <=> Uroporphyrinogen III + H2O (R03165, EC 4.2.1.75). Catalysed by uroporphyrinogen-III synthase: UROS (104329481).
(7) Uroporphyrinogen III => Coproporphyrinogen III. Uroporphyrinogen III <=> Coproporphyrinogen III + 4 CO2 (R03197, EC 4.1.1.37). Catalysed by uroporphyrinogen decarboxylase: UROD (104339526).
(8) Coproporphyrinogen III => Protoporphyrinogen IX. Reaction R03220 or R06895. No gene is listed for this step.
(9) Protoporphyrinogen IX => Protoporphyrin. Reaction R03222 or R09489 or R12605. No gene is listed for this step.
(10) Protoporphyrin => Heme. Protoporphyrin + Fe2+ <=> Heme + 2 H+ (R00310, EC 4.98.1.1). Catalysed by protoporphyrin/coproporphyrin ferrochelatase: FECH (104328502).

## NAD biosynthesis, tryptophan => quinolinate => NAD (module M00912, partly present)
(1) L-Tryptophan => L-Formylkynurenine. L-Tryptophan + Oxygen <=> L-Formylkynurenine (R00678, EC 1.13.11.11, 1.13.11.52). Catalysed by tryptophan 2,3-dioxygenase: TDO2 (104331607); indoleamine 2,3-dioxygenase: IDO2 (104333237).
(2) L-Formylkynurenine => L-Kynurenine. Reaction R01959. No gene is listed for this step.
(3) L-Kynurenine => 3-Hydroxy-L-kynurenine. L-Kynurenine + Oxygen + NADPH + H+ <=> 3-Hydroxy-L-kynurenine + NADP+ + H2O (R01960, EC 1.14.13.9). Catalysed by kynurenine 3-monooxygenase: KMO (104338787).
(4) 3-Hydroxy-L-kynurenine => 3-Hydroxyanthranilate. 3-Hydroxy-L-kynurenine + H2O <=> 3-Hydroxyanthranilate + L-Alanine (R02668, EC 3.7.1.3). Catalysed by kynureninase: KYNU (104330013).
(5) 3-Hydroxyanthranilate => 2-Amino-3-carboxymuconate semialdehyde. 3-Hydroxyanthranilate + Oxygen <=> 2-Amino-3-carboxymuconate semialdehyde (R02665, EC 1.13.11.6). Catalysed by 3-hydroxyanthranilate 3,4-dioxygenase: HAAO (104327893).
(6) 2-Amino-3-carboxymuconate semialdehyde => Quinolinate. Quinolinate + H2O <=> 2-Amino-3-carboxymuconate semialdehyde (R04293). Non-enzymatic.
(7) Quinolinate => Nicotinate D-ribonucleotide. Reaction R03348. No gene is listed for this step.
(8) Nicotinate D-ribonucleotide => Deamino-NAD+. ATP + Nicotinate D-ribonucleotide <=> Diphosphate + Deamino-NAD+ (R03005, EC 2.7.7.1, 2.7.7.18). Catalysed by nicotinamide mononucleotide adenylyltransferase: NMNAT1 (104332854), NMNAT2 (104334017), NMNAT3 (104335413).
(9) Deamino-NAD+ => NAD+. ATP + Deamino-NAD+ + L-Glutamine + H2O <=> AMP + Diphosphate + NAD+ + L-Glutamate (R00257, EC 6.3.5.1). Catalysed by NAD+ synthase (glutamine-hydrolysing): NADSYN1 (104330763).

## Lipoic acid biosynthesis, plants and bacteria, octanoyl-ACP => dihydrolipoyl-E2/H (module M00881, partly present)
(1) Octanoyl-[acp] => [Lipoyl-carrier protein E2]-N6-octanoyl-L-lysine. Octanoyl-[acp] + Lipoyl-carrier protein E2 <=> [Lipoyl-carrier protein E2]-N6-octanoyl-L-lysine + Acyl-carrier protein (R12427, EC 2.3.1.181). Catalysed by lipoyltransferase 1: LIPT1 (104337887).
(2) [Lipoyl-carrier protein E2]-N6-octanoyl-L-lysine => Enzyme N6-(dihydrolipoyl)lysine. [Lipoyl-carrier protein E2]-N6-octanoyl-L-lysine + [Fe-S] cluster scaffold protein carrying a [4Fe-4S]2+ cluster + 2 S-Adenosyl-L-methionine + 2 Reduced [2Fe-2S] ferredoxin + 8 H+ <=> Enzyme N6-(dihydrolipoyl)lysine + [Fe-S] cluster scaffold protein + 2 Hydrogen sulfide + 4 Fe2+ + 2 L-Methionine + 2 5'-Deoxyadenosine + 2 Oxidized [2Fe-2S] ferredoxin (R12423, EC 2.8.1.8). Catalysed by lipoyl synthase: LIAS (104330351).
(3) From the substrate of step 1: Octanoyl-[acp] => [Glycine cleavage system H]-N6-octanoyl-L-lysine. Reaction R12428. No gene is listed for this step.
(4) [Glycine cleavage system H]-N6-octanoyl-L-lysine => Dihydrolipoylprotein. [Glycine cleavage system H]-N6-octanoyl-L-lysine + [Fe-S] cluster scaffold protein carrying a [4Fe-4S]2+ cluster + 2 S-Adenosyl-L-methionine + 2 Reduced [2Fe-2S] ferredoxin + 8 H+ <=> Dihydrolipoylprotein + [Fe-S] cluster scaffold protein + 2 Hydrogen sulfide + 4 Fe2+ + 2 L-Methionine + 2 5'-Deoxyadenosine + 2 Oxidized [2Fe-2S] ferredoxin (R12424, EC 2.8.1.8). Catalysed by lipoyl synthase: LIAS.

## Further reactions
Malonyl-[acp] methyl ester => 3-Ketoglutaryl-[acp] methyl ester. Malonyl-[acp] methyl ester + Malonyl-[acyl-carrier protein] <=> 3-Ketoglutaryl-[acp] methyl ester + CO2 + Acyl-carrier protein (R10115, EC 2.3.1.179). Catalysed by 3-oxoacyl-[acyl-carrier-protein] synthase II: OXSM (104333304).
Glutaryl-[acp] methyl ester => 3-Ketopimeloyl-[acp] methyl ester. Glutaryl-[acp] methyl ester + Malonyl-[acyl-carrier protein] <=> 3-Ketopimeloyl-[acp] methyl ester + CO2 + Acyl-carrier protein (R10119, EC 2.3.1.179). Catalysed by 3-oxoacyl-[acyl-carrier-protein] synthase II: OXSM.
Riboflavin => FMN. ATP + Riboflavin <=> ADP + FMN (R00549, EC 2.7.1.26). Catalysed by riboflavin kinase: 104333389, 104333400.
5-Methoxy-2-methyl-3-(all-trans-polyprenyl)benzene-1,4-diol => 3-Demethylubiquinol. 5-Methoxy-2-methyl-3-(all-trans-polyprenyl)benzene-1,4-diol + Reduced acceptor + Oxygen <=> 3-Demethylubiquinol + Acceptor + H2O (R12067, EC 1.14.99.60). Catalysed by 3-demethoxyubiquinol 3-hydroxylase: COQ7.
Cob(II)yrinate a,c diamide => Adenosyl cobyrinate a,c diamide. 2 ATP + 2 Cob(II)yrinate a,c diamide + [Reduced NADPH---hemoprotein reductase] <=> 2 Triphosphate + 2 Adenosyl cobyrinate a,c diamide + [Oxidized NADPH---hemoprotein reductase] (R12184, EC 2.5.1.17). Catalysed by cob(I)alamin adenosyltransferase: MMAB (104327796).
Coproporphyrin III => Fe-coproporphyrin III. Fe-coproporphyrin III + 2 H+ <=> Coproporphyrin III + Fe2+ (R11329, EC 4.99.1.9). Catalysed by protoporphyrin/coproporphyrin ferrochelatase: FECH.
D-Mannose 6-phosphate <=> D-Mannose 1-phosphate (R01818, EC 5.4.2.8). Catalysed by phosphomannomutase: PMM1 (104329879), PMM2 (104331038).
D-Mannose 1-phosphate => GDP-mannose. GTP + D-Mannose 1-phosphate <=> Diphosphate + GDP-mannose (R00885, EC 2.7.7.13). Catalysed by mannose-1-phosphate guanylyltransferase: GMPPA (104328571).
Glycine => 5-Aminolevulinate. Succinyl-CoA + Glycine <=> 5-Aminolevulinate + CoA + CO2 (R00830, EC 2.3.1.37). Catalysed by 5-aminolevulinate synthase: ALAS1 (104336639).
Dihydrofolate <=> Tetrahydrofolate. Tetrahydrofolate + NAD+ <=> Dihydrofolate + NADH + H+ (R00936, EC 1.5.1.3). Catalysed by dihydrofolate reductase: DHFR (104329746).
Dihydrofolate <=> Tetrahydrofolate. Tetrahydrofolate + NADP+ <=> Dihydrofolate + NADPH + H+ (R00939, EC 1.5.1.3). Catalysed by dihydrofolate reductase: DHFR.
2-Oxo-3-hydroxy-4-phosphobutanoate <=> O-Phospho-4-hydroxy-L-threonine. O-Phospho-4-hydroxy-L-threonine + 2-Oxoglutarate <=> 2-Oxo-3-hydroxy-4-phosphobutanoate + L-Glutamate (R05085, EC 2.6.1.52). Catalysed by phosphoserine aminotransferase: PSAT1 (104333387).
(R)-4'-Phosphopantothenoyl-L-cysteine => Pantetheine 4'-phosphate. (R)-4'-Phosphopantothenoyl-L-cysteine <=> Pantetheine 4'-phosphate + CO2 (R03269, EC 4.1.1.36). Catalysed by phosphopantothenoylcysteine decarboxylase: PPCDC (104335470).
Thiamin monophosphate => Thiamine. Thiamin monophosphate + H2O <=> Thiamine + Orthophosphate (R02135, EC 3.1.3.1). Catalysed by alkaline phosphatase: 104326466, 104326467.
Thiamine => Thiamin diphosphate. ATP + Thiamine <=> AMP + Thiamin diphosphate (R00619, EC 2.7.6.2). Catalysed by thiamine pyrophosphokinase: TPK1 (104337163).
Orotate + 5-Phospho-alpha-D-ribose 1-diphosphate => Orotidine 5'-phosphate. Orotidine 5'-phosphate + Diphosphate <=> Orotate + 5-Phospho-alpha-D-ribose 1-diphosphate (R01870, EC 2.4.2.10). Catalysed by uridine monophosphate synthetase: UMPS (104336303).
Orotidine 5'-phosphate => UMP. Orotidine 5'-phosphate <=> UMP + CO2 (R00965, EC 4.1.1.23). Catalysed by uridine monophosphate synthetase: UMPS.
L-Valine <=> 3-Methyl-2-oxobutanoic acid. L-Valine + 2-Oxoglutarate <=> 3-Methyl-2-oxobutanoic acid + L-Glutamate (R01214, EC 2.6.1.42). Catalysed by branched-chain amino acid aminotransferase: BCAT1 (104327201).
Pantothenate => D-4'-Phosphopantothenate. ATP + Pantothenate <=> ADP + D-4'-Phosphopantothenate (R03018, EC 2.7.1.33). Catalysed by type II pantothenate kinase: PANK2 (104329637), PANK1 (104330445), PANK3 (104332143).
3-Aminopropanal => beta-Alanine. 3-Aminopropanal + NAD+ + H2O <=> beta-Alanine + NADH + H+ (R00904, EC 1.2.1.3). Catalysed by aldehyde dehydrogenase (NAD+): ALDH2 (104335305), ALDH3A2 (104339644).
Dihydrolipoylprotein => Enzyme N6-(dihydrolipoyl)lysine. Dihydrolipoylprotein + Lipoyl-carrier protein E2 <=> Glycine cleavage system H + Enzyme N6-(dihydrolipoyl)lysine (R12432, EC 2.3.1.204). Catalysed by lipoyltransferase 1: LIPT1.
7,8-Dihydroneopterin 3'-triphosphate => 7,8-Dihydroneopterin. 7,8-Dihydroneopterin 3'-triphosphate + 3 H2O <=> 7,8-Dihydroneopterin + 3 Orthophosphate (R04620, EC 3.1.3.1). Catalysed by alkaline phosphatase: 104326466, 104326467.
Vitamin K1 epoxide => Phylloquinone. Phylloquinone + Oxidized dithiothreitol + H2O <=> Vitamin K1 epoxide + Dithiothreitol (R03511, EC 1.17.4.4). Catalysed by vitamin-K-epoxide reductase (warfarin-sensitive): VKORC1L1 (104332795).
Heme => Heme O. Heme + H2O + trans,trans-Farnesyl diphosphate <=> Heme O + Diphosphate (R07411, EC 2.5.1.141). Catalysed by heme o synthase: COX10 (104334883).
Heme O => Heme A. Heme O + H2O + 2 Acceptor <=> Heme A + 2 Reduced acceptor (R07412, EC 1.17.99.9). Catalysed by heme a synthase: COX15 (104338196).
7,8-Dihydroneopterin 3'-triphosphate => 6-Pyruvoyltetrahydropterin. 7,8-Dihydroneopterin 3'-triphosphate <=> 6-Pyruvoyltetrahydropterin + Triphosphate (R04286, EC 4.2.3.12). Catalysed by 6-pyruvoyltetrahydropterin/6-carboxytetrahydropterin synthase: PTS (104338599).
6-Pyruvoyltetrahydropterin => Tetrahydrobiopterin. Tetrahydrobiopterin + 2 NADP+ <=> 6-Pyruvoyltetrahydropterin + 2 NADPH + 2 H+ (R08208, EC 1.1.1.153). Catalysed by sepiapterin reductase: SPR (104337881).
2,3-Epoxymenaquinone => Menaquinone. 2,3-Epoxymenaquinone + Dithiothreitol <=> Menaquinone + Oxidized dithiothreitol + H2O (R09992, EC 1.17.4.4). Catalysed by vitamin-K-epoxide reductase (warfarin-sensitive): VKORC1L1.
NAD+ => NADP+. ATP + NAD+ <=> ADP + NADP+ (R00104, EC 2.7.1.23). Catalysed by NAD+ kinase: NADK (104329336), NADK2 (104337675).
Dihydrofolate <=> Folate. Dihydrofolate + NAD+ <=> Folate + NADH + H+ (R02235, EC 1.5.1.3). Catalysed by dihydrofolate reductase: DHFR.
Folate => Tetrahydrofolate. Tetrahydrofolate + 2 NAD+ <=> Folate + 2 NADH + 2 H+ (R00937, EC 1.5.1.3). Catalysed by dihydrofolate reductase: DHFR.
Folate => Tetrahydrofolate. Tetrahydrofolate + 2 NADP+ <=> Folate + 2 NADPH + 2 H+ (R00940, EC 1.5.1.3). Catalysed by dihydrofolate reductase: DHFR.
Dihydrofolate <=> Folate. Dihydrofolate + NADP+ <=> Folate + NADPH + H+ (R02236, EC 1.5.1.3). Catalysed by dihydrofolate reductase: DHFR.
Enzyme N6-(dihydrolipoyl)lysine <=> Enzyme N6-(lipoyl)lysine. Enzyme N6-(dihydrolipoyl)lysine + NAD+ <=> Enzyme N6-(lipoyl)lysine + NADH + H+ (R07618, EC 1.8.1.4). Catalysed by dihydrolipoyl dehydrogenase: DLD (104328739).
beta-Carotene => Retinal. beta-Carotene + Oxygen <=> 2 Retinal (R00032, EC 1.13.11.63). Catalysed by beta-carotene 15,15'-dioxygenase: BCO1 (104339195).
Pyridoxal <=> Pyridoxal phosphate. Pyridoxal phosphate + H2O <=> Pyridoxal + Orthophosphate (R00173, EC 3.1.3.74). Catalysed by pyridoxal phosphate phosphatase PHOSPHO2: PHOSPHO2 (104328982).
Pyridoxal <=> Pyridoxal phosphate. ATP + Pyridoxal <=> ADP + Pyridoxal phosphate (R00174, EC 2.7.1.35). Catalysed by pyridoxine kinase: PDXK (104327693).
L-Methionine => S-Adenosyl-L-methionine. Orthophosphate + Diphosphate + S-Adenosyl-L-methionine <=> ATP + L-Methionine + H2O (R00177, EC 2.5.1.6). Catalysed by S-adenosylmethionine synthetase: MAT2B (104332199), MAT1A (104333619).
Nicotinate => Nicotinate D-ribonucleotide. Nicotinate D-ribonucleotide + Diphosphate + ADP + Orthophosphate <=> Nicotinate + 5-Phospho-alpha-D-ribose 1-diphosphate + ATP + H2O + H+ (R01724, EC 6.3.4.21). Catalysed by nicotinate phosphoribosyltransferase: NAPRT (104335909).
Cob(I)alamin => Cobamide coenzyme. ATP + Cob(I)alamin <=> Triphosphate + Cobamide coenzyme (R01492, EC 2.5.1.17). Catalysed by cob(I)alamin adenosyltransferase: MMAB.
Pyridoxine <=> Pyridoxine phosphate. ATP + Pyridoxine <=> ADP + Pyridoxine phosphate (R01909, EC 2.7.1.35). Catalysed by pyridoxine kinase: PDXK.
Pyridoxine <=> Pyridoxine phosphate. Pyridoxine + Orthophosphate <=> Pyridoxine phosphate + H2O (R01911, EC 3.1.3.74). Catalysed by pyridoxal phosphate phosphatase PHOSPHO2: PHOSPHO2.
Retinol <=> Retinal. Retinol + NAD+ <=> Retinal + NADH + H+ (R02124, EC 1.1.1.105). Catalysed by all-trans-retinol dehydrogenase (NAD+): 104332300.
3-(4-Hydroxyphenyl)pyruvate => Homogentisate. 3-(4-Hydroxyphenyl)pyruvate + Oxygen <=> Homogentisate + CO2 (R02521, EC 1.13.11.27). Catalysed by 4-hydroxyphenylpyruvate dioxygenase: HPD (104339353).
L-Cysteine => [Enzyme]-S-sulfanylcysteine. [Enzyme]-cysteine + L-Cysteine <=> [Enzyme]-S-sulfanylcysteine + L-Alanine (R07460, EC 2.8.1.7). Catalysed by cysteine desulfurase: NFS1 (104328263).
Retinol <=> Retinal. Retinol + NADP+ <=> Retinal + NADPH + H+ (R08379, EC 1.1.1.300). Catalysed by short-chain dehydrogenase/reductase 3: DHRS3 (104332601); retinol dehydrogenase 12: RDH12 (104326970).
7,8-Dihydrobiopterin => Tetrahydrobiopterin. Tetrahydrobiopterin + NADP+ <=> 7,8-Dihydrobiopterin + NADPH + H+ (R11765, EC 1.5.1.3). Catalysed by dihydrofolate reductase: DHFR.
THF-polyglutamate => Tetrahydrofolate. THF-polyglutamate + (n-1) H2O <=> Tetrahydrofolate + (n-1) L-Glutamate (R04242, EC 3.4.19.9). Catalysed by gamma-glutamyl hydrolase: GGH (104332333).

## Modules complete in this genome
Ubiquinone biosynthesis, eukaryotes, 4-hydroxybenzoate + polyprenyl-PP => ubiquinone (M00128)
Ascorbate biosynthesis, animals, glucose-1P => ascorbate (M00129)
Adenine ribonucleotide biosynthesis, IMP => ADP,ATP (M00049)
Pyrimidine ribonucleotide biosynthesis, UMP => UDP/UTP,CDP/CTP (M00052)
C1-unit interconversion, eukaryotes (M00141)
Glutathione biosynthesis, glutamate => glutathione (M00118)
Molybdenum cofactor biosynthesis, GTP => molybdenum cofactor (M00880)
